AGORA2 Bacillus atrophaeus BACI051 N: Galactose metabolism
Organism: Bacillus atrophaeus BACI051 N
9 reactions and 18 genes.

reaction | equation | compartment | EC | gene rule | PMID
DDPGALA: 2-dehydro-3-deoxy-6-phosphogalactonate aldolase | 2-Dehydro-3-deoxy-D-galactonate 6-phosphate <=> Glyceraldehyde 3-phosphate + Pyruvate | cytosol | 4.1.2.21 | WP_003326924.1 or folB or BAC51N_RS13220 | -
GAL6PI: galactose-6-phosphate isomerase | 6-Phospho-D-galactose <=> D-Tagatose 6-phosphate | cytosol | 5.3.1.26 | WP_003325151.1 or BAC51N_RS00880 | -
GALU: UTP-Glucose-1-Phosphate Uridylyltransferase | D-Glucose 1-phosphate + H+ + UTP <=> Diphosphate + UDPglucose | cytosol | 2.7.7.9 | BAC51N_RS09010 or WP_003326693.1 | -
UDPG4E: UDPglucose 4-Epimerase | UDPglucose <=> UDP-D-galactose(2-) | cytosol | 5.1.3.2 | BAC51N_RS05590 or WP_003326317.1 or BAC51N_RS06745 or BAC51N_RS11715 | -
GALT: Galactose-1-Phosphate Uridylyltransferase | D-galactopyranose 1-phosphate + H+ + UTP <=> Diphosphate + UDP-D-galactose(2-) | cytosol | 2.7.7.10, 2.7.7.64 | WP_003326407.1 or BAC51N_RS12655 | -
KLGH: 3-Ketolactose galactohydrolase | 3-Ketolactose + H2O <=> 3-Keto-beta-D-galactose + beta D-glucose | cytosol | - | WP_003328386.1 or BAC51N_RS17580 | -
LACZ: b-galactosidase | H2O + Lactose => D-Galactose + D-glucose | cytosol | 3.2.1.23 | (BAC51N_RS17580 or WP_003328386.1) or (WP_003328386.1 or BAC51N_RS17580) | -
GALK: Galactokinase | ATP + D-Galactose => ADP + D-galactopyranose 1-phosphate + H+ | cytosol | 2.7.1.6 | WP_003326406.1 or BAC51N_RS12650 | -
LHAH: 1,4-Lactone hydroxyacylhydrolase | 1,4-Lactone + H2O <=> 4-Hydroxyacid + H+ | cytosol | - | pth | -